Fatty Acid Biosynthesis (SMP0430614)

Organism: [Bacteroides] pectinophilus ATCC 43243
Category: Metabolite Pathway / Metabolic
Propagated by homology from SMP0000919

Summary
The fatty acid biosynthesis starts from acetyl-CoA reacting either with a holo-[acp] through a 3-oxoacyl-[acp] synthase 3 resulting in an acetyl-[acp] or react with hydrogen carbonate through an ATP driven acetyl-CoA carboxylase resulting in a malonyl-CoA. Malonyl-CoA reacts with a holo-acp] through a malonyl-CoA-ACP transacylase resulting in a malonyl-[acp]. This compound can react with a KASI protein resulting in an acetyl-[acp]. A malonyl-[acp] can also react with an acetyl-[acp] through KASI and KASII or with acetyl-CoA through a beta-ketoacyl-ACP synthase to produce an acetoacetyl-[acp]. An acetoacetyl-[acp] is also known as a 3-oxoacyl-[acp]. A 3-oxoacyl-[acp] is reduced through a NDPH mediated 3-oxoacyl-[acp] reductase resulting in a (3R)-3-hydroxyacyl-[acp] (R3 hydroxydecanoyl-[acp]) which can either join the fatty acid metabolism, be dehydrated by an 3R-hydroxymyristoyl-[acp] dehydratase to produce a trans-2-enoyl-[acp] or be dehydrated by a hydroxydecanoyl-[acp] to produce a trans-delta2 decenoyl-[acp]. Trans-2-enoyl-[acp] is reduced by a NADH driven enoyl-[acp] reductase resulting in a 2,3,4-saturated fatty acyl-[acp]. This product then reacts with malonyl-[acp] through KASI and KASII resulting in a holo-acyl carrier protein and a 3- oxoacyl-[acp]. Trans-delta2 decenoyl-[acp] reacts with a 3-hydroxydecanoyl-[acp] dehydrase producing a cis-delta 3-decenoyl-ACP. This product then reacts with KASI to produce a 3-oxo-cis-delta5-dodecenoyl-[acp], which in turn is reduced by a NADPH driven 3-oxoacyl-[acp] resulting in a 3R-hydroxy cis delta5-dodecenoyl-acp. This product is dehydrated by a (3R)-hydroxymyristoyl-[acp] dehydratase resulting in a trans-delta 3- cis-delta 5-dodecenoyl-[acp] which in turn is reduced by a NADH driven enoyl-[acp] reductase resulting in a cis-delta5-dodecenoyl-acp which becomes a metabolite of fatty acid metabolism